One subsystem of AGORA2 Staphylococcus epidermidis VCU065, a genome-scale metabolic model of Staphylococcus epidermidis VCU065, version 2.01: 13 reactions and 15 genes.

- 2-Deoxy-5-hydroxymethylcytidine-5-diphosphate + ATP ⇌ 2-Deoxy-5-hydroxymethylcytidine-5-triphosphate + ADP in the cytosol. ATP:2-deoxy-5-hydroxymethylcytidine-5-diphosphate phosphotransferase, encoded by ndk.
- dCTP + 2 H2O → dUMP + Ammonium + Diphosphate in the cytosol. dCTP aminohydrolase (dUMP-forming), encoded by cdd or SEVCU065_RS07715.
- Deoxycytidine + H2O + H+ → Deoxyuridine + Ammonium in the cytosol. Deoxycytidine Deaminase (EC 3.5.4.5), encoded by (cdd or SEVCU065_RS07715) or SEVCU065_RS03075.
- 5,6-dihydrouracil + H2O → N-carbamoyl-beta-alaninate + H+ in the cytosol. Dihydropyrimidinase (5, 6-Dihydrouracil) (EC 3.5.2.2), encoded by SEVCU065_RS09390 or SEVCU065_RS01070 or SEVCU065_RS03395.
- dUTP + H2O → dUMP + H+ + Diphosphate in the cytosol. DUTP Diphosphatase (EC 3.6.1.-, 3.6.1.23, 3.6.1.9), encoded by EQW00_RS10365 or SEVCU065_RS02670.
- 5,6-dihydrouracil + NAD+ → H+ + NADH + uracil in the cytosol. 5, 6-Dihydrouracil:NAD+ Oxidoreductase (EC 1.3.1.1), encoded by SEVCU065_RS06580 or EQW00_RS07430.
- phosphate + Uridine ⇌ alpha-D-Ribose 1-phosphate + uracil in the cytosol. Pyrimidine-Nucleoside Phosphorylase (Uracil) (EC 2.4.2.2, 2.4.2.3), encoded by WP_002440546.1 or SEVCU065_RS08015.
- cytosine + alpha-D-Ribose 1-phosphate ⇌ Cytidine + phosphate in the cytosol. pyrimidine nucleoside phosphorylase cytosine (EC 2.4.2.2), encoded by WP_002440546.1 or SEVCU065_RS08015.
- Cytidine + H2O + H+ → Ammonium + Uridine in the cytosol. Cytidine Deaminase (EC 3.5.4.5), encoded by (SEVCU065_RS07715 or cdd) or SEVCU065_RS03075.
- H+ + NADH + Thymine → 5,6-dihydrothymine + NAD+ in the cytosol. 5, 6-Dihydrothymine:NAD+ Oxidoreductase (EC 1.3.1.1), encoded by EQW00_RS07430 or SEVCU065_RS06580.
- 5,6-dihydrothymine + H2O → 3-Ureidoisobutyrate + H+ in the cytosol. Dihydropyrimidinase (Dihydrothymine) (EC 3.5.2.2), encoded by SEVCU065_RS01070 or SEVCU065_RS03395 or SEVCU065_RS09390.
- ATP + Deoxycytidine → ADP + dCMP + H+ in the cytosol. ATP:Deoxycitidine 5-Phosphotransferase (EC 2.7.1.74), encoded by EQW00_RS11010.
- dCMP + H2O + H+ → dUMP + Ammonium in the cytosol. dCMP deaminase irreversible, encoded by SEVCU065_RS07815.

Genes: ndk, SEVCU065_RS07715, cdd, SEVCU065_RS03075, SEVCU065_RS07815, SEVCU065_RS09390, SEVCU065_RS01070, SEVCU065_RS03395, EQW00_RS10365, SEVCU065_RS02670, WP_002440546.1, SEVCU065_RS08015, SEVCU065_RS06580, EQW00_RS07430, EQW00_RS11010

Subsystem: Pyrimidine catabolism